SRR9206290.asm1 (Gibbons-Lab/2021_microbiome_course_data): Nucleotide Metabolism
Organism: an organism or community that the file does not name
47 reactions and 19 genes.
The model file names no subsystems; reactions are grouped by the subsystem or pathway that their identifiers have in BiGG, VMH, KEGG or MetaCyc, so a group may be only a fragment of its pathway.

1. Adenylate kinase (Inorganic triphosphate) (ADK2), EC 2.7.4.3
   AMP + Inorganic triphosphate <-> ADP + Diphosphate  (cytosol)
   Genes: k141_106_140
   MetaNetX MNXR95451

2. Adenylate kinase (Inorganic triphosphate) (ADK2_1)
   AMP + Inorganic triphosphate <-> ADP + Diphosphate  (cytosol)
   Genes: k141_106_140

3. NCAIR synthetase and NCAIR mutase (AIRC4)
   5-amino-1-(5-phospho-D-ribosyl)imidazole + ATP + Bicarbonate -> 5-amino-1-(5-phospho-D-ribosyl)imidazole-4-carboxylate + ADP + H+ + Phosphate  (cytosol)
   Genes: k141_22_3

4. Aspartate carbamoyltransferase (ASPCT_2)
   L-Aspartate + Carbamoyl phosphate -> N-Carbamoyl-L-aspartate + H+ + Phosphate  (cytosol)
   Genes: k141_116_66

5. ATP pyridoxal 5'-phosphotransferase (ATPX5P)
   ATP + Pyridoxamine -> ADP + Pyridoxamine 5'-phosphate + H+  (cytosol)
   Genes: k141_46_439

6. DTTP cytidine 5'-phosphotransferase (CDDTPP)
   Cytidine + DTTP <-> CMP + DTDP + H+  (cytosol)
   Genes: k141_95_80

7. CMP deaminase (CMPDAi), EC 3.5.4.12
   CMP + H2O + H+ -> Ammonium + UMP  (cytosol)
   Genes: k141_128_77 or k141_23_38
   MetaNetX MNXR96803

8. CTP synthase  NH3 (CTPS1), EC 6.3.4.2
   ATP + Ammonium + UTP -> ADP + CTP + 2 H+ + Phosphate  (cytosol)
   Genes: k141_71_66
   Rhea 16597, 16598; KEGG R00571; MetaNetX MNXR96944

9. Cytidine kinase (ATP) (CYTDK1_1)
   ATP + Cytidine -> ADP + CMP + H+  (cytosol)
   Genes: k141_95_80

10. Cytidine kinase (GTP) (CYTDK2_1)
   Cytidine + GTP -> CMP + GDP + H+  (cytosol)
   Genes: k141_95_80

11. Cytidylate kinase (dCMP,dGTP) (CYTK11_1)
   Cytidine + DGTP <-> CMP + DGDP + H+  (cytosol)
   Genes: k141_95_80

12. DATP cytidine 5'-phosphotransferase (DACTPP)
   Cytidine + DATP -> CMP + DADP + H+  (cytosol)
   Genes: k141_95_80

13. DATP uridine 5'-phosphotransferase (DAUPP)
   DATP + Uridine -> DADP + UMP + H+  (cytosol)
   Genes: k141_95_80

14. DCTP cytidine 5'-phosphotransferase (DCPP)
   Cytidine + DCTP -> CMP + DCDP + H+  (cytosol)
   Genes: k141_95_80

15. DGTP uridine 5'-phosphotransferase (DGUPP)
   DGTP + Uridine -> DGDP + UMP + H+  (cytosol)
   Genes: k141_95_80

16. Dihydoorotic acid dehydrogenase NAD (DHORD6)
   (S)-Dihydroorotate + Nicotinamide adenine dinucleotide -> H+ + Nicotinamide adenine dinucleotide - reduced + Orotate  (cytosol)
   Genes: k141_46_28 or (k141_46_124 and k141_46_125)

17. Deoxyribokinase (DRBK_1)
   ATP + Deoxyribose -> 2-Deoxy-D-ribose 5-phosphate + ADP + H+  (cytosol)
   Genes: k141_111_44

18. DTTP uridine 5'-phosphotransferase (DTUPP)
   DTTP + Uridine -> DTDP + UMP + H+  (cytosol)
   Genes: k141_95_80

19. DUTP cytidine 5'-phosphotransferase (DUCYTP)
   Cytidine + DUTP -> CMP + DUDP + H+  (cytosol)
   Genes: k141_95_80

20. DUTP uridine 5'-phosphotransferase (DUUPP)
   DUTP + Uridine -> DUDP + UMP + H+  (cytosol)
   Genes: k141_95_80

21. Glutamyl-tRNA synthetase (GLUTRS_3)
   ATP + L-Glutamate + TRNA (Glu) -> AMP + L-Glutamyl-tRNA(Glu) + Diphosphate  (cytosol)
   Genes: k141_14_15

22. 5-Methylcytosine aminohydrolase (MCSNAH), EC 3.5.4.1
   5-Methylcytosine + H2O + H+ -> Ammonium + Thymine  (cytosol)
   Genes: k141_27_27
   Rhea 30759, 30760; KEGG R01411; MetaNetX MNXR101425

23. Nucleoside triphosphate pyrophosphorylase (ditp) (NTPP10_1)
   DITP(4-) + H2O -> DIMP C10H12N4O7P + Diphosphate + H+  (cytosol)
   Genes: k141_66_40

24. Nucleoside triphosphate pyrophosphorylase (xtp) (NTPP11_1)
   H2O + XTP -> Diphosphate + Xanthosine 5'-phosphate + H+  (cytosol)
   Genes: k141_66_40

25. Nucleoside triphosphate pyrophosphorylase (dgtp) (NTPP1_1)
   DGTP + H2O -> DGMP + Diphosphate + H+  (cytosol)
   Genes: k141_66_40

26. Nucleoside triphosphate pyrophosphorylase (gtp) (NTPP2_1)
   GTP + H2O -> GMP + Diphosphate + H+  (cytosol)
   Genes: k141_66_40

27. Nucleoside triphosphate pyrophosphorylase (utp) (NTPP8_1)
   H2O + UTP -> Diphosphate + UMP + H+  (cytosol)
   Genes: k141_66_40

28. Nucleoside triphosphate pyrophosphorylase (itp) (NTPP9_1)
   H2O + ITP -> IMP + Diphosphate + H+  (cytosol)
   Genes: k141_66_40

29. Purine-nucleoside phosphorylase (Adenosine) (PUNP1_1)
   Adenosine + Phosphate <-> Adenine + Alpha-D-Ribose 1-phosphate  (cytosol)
   Genes: k141_97_170

30. Purine-nucleoside phosphorylase (Deoxyadenosine) (PUNP2_1)
   Deoxyadenosine + Phosphate <-> 2-Deoxy-D-ribose 1-phosphate + Adenine  (cytosol)
   Genes: k141_97_170

31. Deoxyuridine phosphorylase (DURIPP_1)
   Deoxyuridine + Phosphate <-> 2-Deoxy-D-ribose 1-phosphate + Uracil  (cytosol)
   Genes: k141_97_170

32. Purine-nucleoside phosphorylase (Deoxyguanosine) (PUNP4_1)
   Deoxyguanosine + Phosphate <-> 2-Deoxy-D-ribose 1-phosphate + Guanine  (cytosol)
   Genes: k141_97_170

33. Purine-nucleoside phosphorylase (Deoxyinosine) (PUNP6_1)
   Deoxyinosine + Phosphate <-> 2-Deoxy-D-ribose 1-phosphate + Hypoxanthine  (cytosol)
   Genes: k141_97_170

34. Purine-nucleoside phosphorylase (Inosine) (PUNP5_1)
   Inosine + Phosphate <-> Hypoxanthine + Alpha-D-Ribose 1-phosphate  (cytosol)
   Genes: k141_97_170

35. Purine-nucleoside phosphorylase (Xanthosine) (PUNP7_1)
   Phosphate + Xanthosine <-> Alpha-D-Ribose 1-phosphate + Xanthine  (cytosol)
   Genes: k141_97_170

36. Pyrimidine-nucleoside phosphorylase (cytosine) (PYNP1_1)
   Cytidine + Phosphate <-> Cytosine + Alpha-D-Ribose 1-phosphate  (cytosol)

37. Purine-nucleoside phosphorylase (Guanosine) (PUNP3_1)
   Guanosine + Phosphate -> Guanine + Alpha-D-Ribose 1-phosphate  (cytosol)
   Genes: k141_97_170

38. Thymidine kinase (ATP:thymidine) (TMDK1_1)
   ATP + Thymidine -> ADP + DTMP + H+  (cytosol)
   Genes: k141_26_86

39. UTP cytidine 5'-phosphotransferase (UCPP)
   Cytidine + UTP -> CMP + UDP + H+  (cytosol)
   Genes: k141_95_80

40. DCTP uridine 5'-phosphotransferase (UDCTPP)
   DCTP + Uridine -> DCDP + UMP + H+  (cytosol)
   Genes: k141_95_80

41. UTP uridine 5'-phosphotransferase (UDUPP)
   Uridine + UTP -> UDP + UMP + H+  (cytosol)
   Genes: k141_95_80

42. Uridine kinase (ATP:Uridine) (URIK1_1)
   ATP + Uridine -> ADP + UMP + H+  (cytosol)
   Genes: k141_95_80

43. Uridine kinase (GTP:Uridine) (URIK2_1)
   GTP + Uridine -> GDP + UMP + H+  (cytosol)
   Genes: k141_95_80

44. Uridine kinase (ITP:Uridine) (URIK3_1)
   ITP + Uridine -> IDP + UMP + H+  (cytosol)
   Genes: k141_95_80

45. ITP cytidine 5'-phosphotransferase (UUPP)
   Cytidine + ITP -> CMP + IDP + H+  (cytosol)
   Genes: k141_70_74

46. Deoxyuridine kinase (ATP:Deoxyuridine) (DURIK1_1)
   ATP + Deoxyuridine -> ADP + DUMP + H+  (cytosol)
   Genes: k141_26_86

47. 5'-nucleotidase (dUMP) (NTD1_1)
   DUMP + H2O -> Deoxyuridine + Phosphate  (cytosol)
   Genes: k141_26_86 or k141_91_13

Genes: k141_106_140, k141_22_3, k141_116_66, k141_46_439, k141_95_80, k141_128_77, k141_23_38, k141_71_66, k141_46_28, k141_46_124, k141_46_125, k141_111_44, k141_26_86, k141_97_170, k141_14_15, k141_27_27, k141_91_13, k141_66_40, k141_70_74